Amino sugar and nucleotide sugar metabolism in Levilactobacillus parabrevis ATCC 53295
Subsystem of Lactobacillus parabrevis ATCC 53295 (Tjmoutinho/Lactobacillus), a genome-scale metabolic model of Levilactobacillus parabrevis ATCC 53295. It holds 15 reactions and 15 genes.
The model file names no subsystems; reactions are grouped by the subsystem or pathway that their identifiers have in BiGG, VMH, KEGG or MetaCyc, so a group may be only a fragment of its pathway.

reaction | equation | compartment | EC | gene rule | PMID
N-Acetylneuraminate pyruvate-lyase (N-acetyl-D-mannosamine-forming) | Neu5Ac <-> Pyruvate + N-Acetyl-D-mannosamine | cytosol | 2.7.1.59, 4.1.3.3, 4.2.1.66 | 1267003_._4_._peg_._2033 or 1267003_._4_._peg_._2033 | -
CDP-3,6-dideoxy-D-glucose 2-epimerase | CDPparatose <-> CDPtyvelose | cytosol | 5.1.3.10 | 1267003_._4_._peg_._1046 or 1267003_._4_._peg_._2001 | -
N-Acetyl-D-glucosamine 1-phosphate 1,6-phosphomutase | N-Acetyl-D-glucosamine 6-phosphate <-> N-Acetyl-D-glucosamine1-phosphate | cytosol | 5.4.2.3 | 1267003_._4_._peg_._1740 or 1267003_._4_._peg_._835 | -
UTP:N-acetyl-alpha-D-glucosamine-1-phosphate uridylyltransferase | UTP + N-Acetyl-D-glucosamine1-phosphate <-> PPi + UDP-N-acetylglucosamine | cytosol | 2.7.7.23 | 1267003_._4_._peg_._413 and 1267003_._4_._peg_._413 | -
UDP-N-acetyl-D-glucosamine 2-epimerase | H2O + UDP-N-acetylglucosamine -> UDP + N-Acetyl-D-mannosamine | cytosol | 3.2.1.183, 5.1.3.14 | 1267003_._4_._peg_._1046 or 1267003_._4_._peg_._2001 | -
UDP-N-acetyl-D-glucosamine 4-epimerase | UDP-N-acetylglucosamine <-> UDP-N-acetyl-D-galactosamine | cytosol | 5.1.3.2, 5.1.3.7 | 1267003_._4_._peg_._1049 | -
UDP-N-acetyl-D-glucosamine 2-epimerase | UDP-N-acetylglucosamine <-> UDP-N-acetyl-D-mannosamine | cytosol | 5.1.3.14 | 1267003_._4_._peg_._1046 or 1267003_._4_._peg_._2001 | -
Phosphoenolpyruvate:UDP-N-acetyl-D-glucosamine 1-carboxyvinyl-transferase | UDP-N-acetylglucosamine + Phosphoenolpyruvate <-> Phosphate + UDP-N-acetylglucosamine enolpyruvate | cytosol | 2.5.1.7 | 1267003_._4_._peg_._111 or 1267003_._4_._peg_._396 | -
UDP-N-acetylmuramate:NADP+ oxidoreductase | NADP + UDP-MurNAc <-> NADPH + H+ + UDP-N-acetylglucosamine enolpyruvate | cytosol | 1.1.1.158, 1.3.1.98 | 1267003_._4_._peg_._145 | -
N-Acetyl-D-glucosamine-6-phosphate amidohydrolase | H2O + N-Acetyl-D-glucosamine 6-phosphate <-> Acetate + D-Glucosamine phosphate | cytosol | 3.5.1.25 | 1267003_._4_._peg_._1374 | -
D-glucosamine-6-phosphate aminohydrolase (ketol isomerizing) | H2O + D-Glucosamine phosphate -> NH3 + D-fructose-6-phosphate | cytosol | 3.5.99.6 | 1267003_._4_._peg_._153 | -
D-Glucosamine 1-phosphate 1,6-phosphomutase | D-Glucosamine1-phosphate <-> D-Glucosamine phosphate | cytosol | 5.4.2.10 | 1267003_._4_._peg_._150 | -
UDP-glucose 4,6-hydro-lyase (UDP-4-dehydro-6-deoxy-D-glucose-forming) | UDP-glucose <-> H2O + UDP-4-oxo-6-deoxy-D-glucose | cytosol | 4.2.1.76 | 1267003_._4_._peg_._710 | -
Acetyl-CoA:D-glucosamine-1-phosphate N-acetyltransferase | Acetyl-CoA + D-Glucosamine1-phosphate -> CoA + H+ + N-Acetyl-D-glucosamine1-phosphate | cytosol | 2.3.1.157 | 1267003_._4_._peg_._413 and 1267003_._4_._peg_._413 | -
ATP:D-galacturonate 1-phosphotransferase | ATP + D-Galacturonate <-> ADP + H+ + D-Galacturonate 1-phosphate | cytosol | 2.7.1.44 | 1267003_._4_._peg_._1479 | -